Organism: Bos taurus
Category: Metabolic
Propagated by homology from PW020387

Description
A triglyceride (TG, triacylglycerol, TAG, or triacylglyceride) is an ester derived from glycerol and three fatty acids. Triglycerides are the main constituents of body fat in humans and other animals, as well as vegetable fat. They are also present in the blood to enable the bidirectional transference of adipose fat and blood glucose from the liver, and are a major component of human skin oils. (Wikipedia) De novo biosynthesis of triglycerides is also known as the phosphatidic acid pathway, and it is mainly associated with the liver and adipose tissue. All membrane-localized enzymes are coloured dark green in the image. First, dihydroxyacetone phosphate (or glycerone phosphate) from glycolysis is used by the cytosolic enzyme glycerol-3-phosphate dehydrogenase [NAD(+)] to synthesize sn-glycerol 3-phosphate. Second, the mitochondrial outer membrane enzyme glycerol-3-phosphate acyltransferase esterifies an acyl-group to the sn-1 position of sn-glycerol 3-phosphate to form 1-acyl-sn-glycerol 3-phosphate (lysophosphatidic acid or LPA). The next three steps are localized to the endoplasmic reticulum membrane. The enzyme 1-acyl-sn-glycerol-3-phosphate acyltransferase converts LPA into phosphatidic acid (1,2-diacyl-sn-glycerol 3-phosphate) by esterifying an acyl-group to the sn-2 position of the glycerol backbone. Next, magnesium-dependent phosphatidate phosphatase catalyzes the conversion of phosphatidic acid into diacylglycerol. Last, the enzyme diacylglycerol O-acyltransferase synthesizes triacylglycerol from diacylglycerol and a fatty acyl-CoA.

Proteins
Glycerol-3-phosphate dehydrogenase [NAD(+)], cytoplasmic (GPD1, Q5EA88)

Metabolites
Arachidonyl-CoA; Coenzyme A; DG(22:0/15:0/0:0); Dihydroxyacetone phosphate; Docosanoyl-CoA; Glycerol 3-phosphate; Hydrogen Ion; LysoPA(22:0/0:0); NAD; NADH; PA(22:0/15:0); Pentadecanoyl-CoA; Phosphate; TG(22:0/15:0/20:4(5Z,8Z,11Z,14Z)); Water

Reactions among these elements
1. Dihydroxyacetone phosphate + NADH => Glycerol 3-phosphate + NAD; enzyme: Glycerol-3-phosphate dehydrogenase [NAD(+)], cytoplasmic (GPD1)
2. Docosanoyl-CoA + Glycerol 3-phosphate => Coenzyme A + LysoPA(22:0/0:0); enzyme: Glycerol-3-phosphate acyltransferase (GNPAT)
3. LysoPA(22:0/0:0) + Pentadecanoyl-CoA => Coenzyme A + PA(22:0/15:0); enzyme: 1-Acyl-sn-glycerol-3-phosphate acyltransferase (AGPAT1)
4. PA(22:0/15:0) + Water => DG(22:0/15:0/0:0) + Phosphate; enzyme: Phosphatidate phosphatase
5. DG(22:0/15:0/0:0) + Arachidonyl-CoA => TG(22:0/15:0/20:4(5Z,8Z,11Z,14Z)) + Coenzyme A; enzyme: Diacylglycerol O-acyltransferase

Pathway: De Novo Triacylglycerol Biosynthesis TG(22:0/15:0/20:4(5Z,8Z,11Z,14Z)) (PW154752)